Urea cycle/amino group metabolism in an organism or community that the file does not name
Subsystem of Recon2.2_FBC_trimmed_final (PhysiCelldFBA/dfba_sbml_models), a genome-scale metabolic model of an organism or community that the file does not name. It holds 15 reactions and 16 genes.
The model file names no subsystems; reactions are grouped by the subsystem or pathway that their identifiers have in BiGG, VMH, KEGG or MetaCyc, so a group may be only a fragment of its pathway.

1. arginase (ARGN), EC 3.5.3.1
   L-argininium(1+) + H2O -> ornithine + Urea  (cytoplasm)
   Genes: HGNC_663 or HGNC_664

2. arginase (m) (ARGNm), EC 3.5.3.1
   L-argininium(1+) + H2O -> ornithine + Urea  (mitochondrion)
   Genes: HGNC_664

3. ornithine carbamoyltransferase, irreversible (OCBTm), EC 2.1.3.3
   carbamoyl phosphate(2-) + ornithine -> L-citrulline + H+ + phosphate  (mitochondrion)
   Genes: HGNC_8512

4. ornithine transaminase reversible (m) (ORNTArm), EC 2.6.1.13
   2-oxoglutarate(2-) + ornithine <-> L-glutamic 5-semialdehyde + L-glutamate(1-)  (mitochondrion)
   Genes: HGNC_8091

5. glutamate 5-kinase (m) (GLU5Km), EC 2.7.2.11
   ATP(4-) + L-glutamate(1-) -> ADP(3-) + L-gamma-glutamyl phosphate(2-)  (mitochondrion)
   Genes: HGNC_9722

6. glutamate-5-semialdehyde dehydrogenase (m) (G5SDym), EC 1.2.1.41
   L-gamma-glutamyl phosphate(2-) + H+ + NADPH(4-) -> L-glutamic 5-semialdehyde + NADP(3-) + phosphate  (mitochondrion)
   Genes: HGNC_9722

7. Urea transport via diffusion (UREAtm)
   Urea [mitochondrion] -> Urea [cytoplasm]
   Genes: HGNC_643

8. glycine amidinotransferase (c) (GLYAMDTRc), EC 2.1.4.1
   L-argininium(1+) + glycine -> guanidinoacetic acid + ornithine  (cytoplasm)
   Genes: HGNC_4175

9. guanidinoacetate N-methyltransferase (c) (GACMTRc), EC 2.1.1.2
   S-adenosyl-L-methionine + guanidinoacetic acid -> S-adenosyl-L-homocysteine + creatine + H+  (cytoplasm)
   Genes: HGNC_4136

10. Creatine transport to/from mitochondria via diffusion (CREATtmdiffir)
   creatine [cytoplasm] -> creatine [mitochondrion]

11. ATP Creatine kinase (CK), EC 2.7.3.2
   ATP(4-) + creatine -> ADP(3-) + H+ + N-phosphocreatinate(2-)  (mitochondrion)
   Genes: HGNC_1995 or HGNC_1996 or HGNC_31736

12. Phosphocreatine transport to/from mitochondria via diffusion (PCREATtmdiffir)
   N-phosphocreatinate(2-) [mitochondrion] -> N-phosphocreatinate(2-) [cytoplasm]

13. ATP Creatine kinase (c) (CKc), EC 2.7.3.2
   ADP(3-) + H+ + N-phosphocreatinate(2-) -> ATP(4-) + creatine  (cytoplasm)
   Genes: (HGNC_1991 and HGNC_1994) or HGNC_1991 or HGNC_1994

14. Sarcosine dehydrogenase (m) (SARDHm)
   FAD + sarcosine + (6S)-5,6,7,8-tetrahydrofolate(2-) -> FADH2(2-) + glycine + (6R)-5,10-methylenetetrahydrofolate(2-)  (mitochondrion)
   Genes: HGNC_10536

15. spermine synthase (SPRMS), EC 2.5.1.16, 2.5.1.22
   S-adenosylmethioninaminium + spermidine(3+) -> 5'-S-methyl-5'-thioadenosine + H+ + spermine(4+)  (cytoplasm)
   Genes: HGNC_11123 or HGNC_11296

Genes: HGNC_663, HGNC_664, HGNC_1995, HGNC_1996, HGNC_31736, HGNC_1991, HGNC_1994, HGNC_9722, HGNC_4136, HGNC_4175, HGNC_8512, HGNC_8091, HGNC_10536, HGNC_11123, HGNC_11296, HGNC_643